# Cardiolipin Biosynthesis CL(20:4(5Z,8Z,11Z,14Z)/20:4(5Z,8Z,11Z,14Z)/22:6(4Z,7Z,10Z,13Z,16Z,19Z)/22:5(7Z,10Z,13Z,16Z,19Z)) (SMP0095206, PW096227)

Organism: Rattus norvegicus
Category: Metabolite Pathway / Metabolic

## Summary
Cardiolipin (CL) is an important component of the inner mitochondrial membrane where it constitutes about 20% of the total lipid composition. It is essential for the optimal function of numerous enzymes that are involved in mitochondrial energy metabolism (Wikipedia). Cardiolipin biosynthesis occurs mainly in the mitochondria, but there also exists an alternative synthesis route for CDP-diacylglycerol that takes place in the endoplasmic reticulum. This second route may supplement this pathway. All membrane-localized enzymes are coloured dark green in the image. First, dihydroxyacetone phosphate (or glycerone phosphate) from glycolysis is used by the cytosolic enzyme glycerol-3-phosphate dehydrogenase [NAD(+)] to synthesize sn-glycerol 3-phosphate. Second, the mitochondrial outer membrane enzyme glycerol-3-phosphate acyltransferase esterifies an acyl-group to the sn-1 position of sn-glycerol 3-phosphate to form 1-acyl-sn-glycerol 3-phosphate (lysophosphatidic acid or LPA). Third, the enzyme 1-acyl-sn-glycerol-3-phosphate acyltransferase converts LPA into phosphatidic acid (PA or 1,2-diacyl-sn-glycerol 3-phosphate) by esterifying an acyl-group to the sn-2 position of the glycerol backbone. PA is then transferred to the inner mitochondrial membrane to continue cardiolipin synthesis. Fourth, magnesium-dependent phosphatidate cytidylyltransferase catalyzes the conversion of PA into CDP-diacylglycerol. Fifth, CDP-diacylglycerol--glycerol-3-phosphate 3-phosphatidyltransferase synthesizes phosphatidylglycerophosphate (PGP). Sixth, phosphatidylglycerophosphatase and protein-tyrosine phosphatase dephosphorylates PGP to form phosphatidylglycerol (PG). Last, cardiolipin synthase catalyzes the synthesis of cardiolipin by transferring a phosphatidyl group from a second CDP-diacylglycerol to PG. It requires a divalent metal cation cofactor.

## Reactions and transport
1. NADH + Dihydroxyacetone phosphate + Hydrogen Ion => NAD + Glycerol 3-phosphate; catalyst: Glycerol-3-phosphate dehydrogenase [NAD(+)], cytoplasmic (Gpd1l)
2. Arachidonyl-CoA + Glycerol 3-phosphate => Coenzyme A + LPA(20:4(5Z,8Z,11Z,14Z)/0:0); catalyst: Glycerol-3-phosphate acyltransferase 2, mitochondrial (Gpat2)
3. LPA(20:4(5Z,8Z,11Z,14Z)/0:0) + Arachidonyl-CoA => Coenzyme A + PA(20:4(5Z,8Z,11Z,14Z)/20:4(5Z,8Z,11Z,14Z)); catalyst: 1-acylglycerol-3-phosphate O-acyltransferase 1
4. Transport: PA(20:4(5Z,8Z,11Z,14Z)/20:4(5Z,8Z,11Z,14Z)) [Mitochondrial Outer Membrane] => PA(20:4(5Z,8Z,11Z,14Z)/20:4(5Z,8Z,11Z,14Z)) [Mitochondrial Inner Membrane]
5. Cytidine triphosphate + PA(20:4(5Z,8Z,11Z,14Z)/20:4(5Z,8Z,11Z,14Z)) => Pyrophosphate + CDP-DG(20:4(5Z,8Z,11Z,14Z)/20:4(5Z,8Z,11Z,14Z)); catalyst: Phosphatidate cytidylyltransferase (Cds2); EC 2.7.7.41
6. CDP-DG(20:4(5Z,8Z,11Z,14Z)/20:4(5Z,8Z,11Z,14Z)) + Glycerol 3-phosphate => Cytidine monophosphate + PGP(20:4(5Z,8Z,11Z,14Z)/20:4(5Z,8Z,11Z,14Z)); catalyst: CDP-diacylglycerol--glycerol-3-phosphate 3-phosphatidyltransferase (Pgs1); EC 2.7.8.5
7. Water + PGP(20:4(5Z,8Z,11Z,14Z)/20:4(5Z,8Z,11Z,14Z)) => Phosphate + PG(20:4(5Z,8Z,11Z,14Z)/20:4(5Z,8Z,11Z,14Z)); catalyst: Phosphatidylglycerophosphatase and protein-tyrosine phosphatase 1 (Ptpmt1)
8. PG(20:4(5Z,8Z,11Z,14Z)/20:4(5Z,8Z,11Z,14Z)) + CDP-DG(22:6(4Z,7Z,10Z,13Z,16Z,19Z)/22:5(7Z,10Z,13Z,16Z,19Z)) => Cytidine monophosphate + CL(20:4(5Z,8Z,11Z,14Z)/20:4(5Z,8Z,11Z,14Z)/22:6(4Z,7Z,10Z,13Z,16Z,19Z)/22:5(7Z,10Z,13Z,16Z,19Z)); catalyst: Cardiolipin synthase (CMP-forming) (Crls1)

## Linked pathways
Glycolysis via Dihydroxyacetone phosphate

## Proteins
Phosphatidate cytidylyltransferase (Cds2, G3V8W2); Phosphatidylglycerophosphatase and protein-tyrosine phosphatase 1 (Ptpmt1, G3V7B6); CDP-diacylglycerol--glycerol-3-phosphate 3-phosphatidyltransferase (Pgs1, D4A5W8); Cardiolipin synthase (CMP-forming) (Crls1, Q5U2V5); Glycerol-3-phosphate dehydrogenase [NAD(+)] (Gpd1l, D3ZAP9); Glycerol-3-phosphate acyltransferase 2, mitochondrial (Gpat2, D3ZI76); 1-acylglycerol-3-phosphate O-acyltransferase 1

## Metabolites
Arachidonyl-CoA; CDP-DG(20:4(5Z,8Z,11Z,14Z)/20:4(5Z,8Z,11Z,14Z)); CDP-DG(22:6(4Z,7Z,10Z,13Z,16Z,19Z)/22:5(7Z,10Z,13Z,16Z,19Z)); CL(20:4(5Z,8Z,11Z,14Z)/20:4(5Z,8Z,11Z,14Z)/22:6(4Z,7Z,10Z,13Z,16Z,19Z)/22:5(7Z,10Z,13Z,16Z,19Z)); Coenzyme A; Cytidine monophosphate; Cytidine triphosphate; Dihydroxyacetone phosphate; Glycerol 3-phosphate; Hydrogen Ion; LPA(20:4(5Z,8Z,11Z,14Z)/0:0); NAD; NADH; PA(20:4(5Z,8Z,11Z,14Z)/20:4(5Z,8Z,11Z,14Z)); PG(20:4(5Z,8Z,11Z,14Z)/20:4(5Z,8Z,11Z,14Z)); PGP(20:4(5Z,8Z,11Z,14Z)/20:4(5Z,8Z,11Z,14Z)); Phosphate; Pyrophosphate; Water

## References
PMID 15057822, PMID 22673903, PMID 15489334, PMID 15632090